Inositol phosphate metabolism in an organism or community that the file does not name
Subsystem of M_xanthus_model_V3 (BondonMickael/M_xanthus-E_coli-Predation), a genome-scale metabolic model of an organism or community that the file does not name. It holds 3 reactions and 2 genes.
The model file names no subsystems; reactions are grouped by the subsystem or pathway that their identifiers have in BiGG, VMH, KEGG or MetaCyc, so a group may be only a fragment of its pathway.

reaction | equation | compartment | EC | gene rule | PMID
1D-myo-Inositol 1-phosphate phosphohydrolase [c] | H2O + Inositol 1-phosphate => L-Inositol + Phosphate | cytosol | 3.1.3.25 | MXAN_1914 | -
myo-Inositol-1-phosphate synthase [c] | Inositol 1-phosphate <=> D-glucose-6-phosphate | cytosol | - | MXAN_0452 | -
1D-myo-Inositol 4-phosphate phosphohydrolase [c] | H2O + Inositol 4-phosphate => L-Inositol + Phosphate | cytosol | 3.1.3.25 | MXAN_1914 | -